One subsystem of AAA027F04_SEED_model (celawson87/reverseEcology), a genome-scale metabolic model of an organism or community that the file does not name: 7 reactions and 6 genes.
The model file names no subsystems; reactions are grouped by the subsystem or pathway that their identifiers have in BiGG, VMH, KEGG or MetaCyc, so a group may be only a fragment of its pathway.

- 2-Phospho-D-glycerate <-> H2O + Phosphoenolpyruvate in the cytosol_0. 2-Phospho-D-glycerate hydro-lyase (EC 4.2.1.11), encoded by AAA027F04_CDS_658.
- Glyceraldehyde3-phosphate + Phosphate + NAD <-> NADH + 1,3-Bisphospho-D-glycerate in the cytosol_0. D-Glyceraldehyde-3-phosphate:NAD+ oxidoreductase(phosphorylating) (EC 1.2.1.13), encoded by AAA027F04_CDS_680.
- H+ + ATP + 3-Phosphoglycerate <-> ADP + 1,3-Bisphospho-D-glycerate in the cytosol_0. ATP:3-phospho-D-glycerate 1-phosphotransferase (EC 2.7.2.3), encoded by AAA027F04_CDS_681.
- Ethanol + NAD <-> H+ + NADH + Acetaldehyde in the cytosol_0. Ethanol:NAD+ oxidoreductase (EC 1.1.1.1), encoded by AAA027F04_CDS_513.
- D-glucose-6-phosphate <-> beta-D-Glucose 6-phosphate in the cytosol_0. alpha-D-Glucose 6-phosphate ketol-isomerase (EC 5.1.3.15), encoded by AAA027F04_CDS_441.
- beta-D-Glucose 6-phosphate <-> D-fructose-6-phosphate in the cytosol_0. beta-D-Glucose 6-phosphate ketol-isomerase (EC 5.3.1.9), encoded by AAA027F04_CDS_441.
- Glyceraldehyde3-phosphate <-> Glycerone-phosphate in the cytosol_0. D-Glyceraldehyde-3-phosphate ketol-isomerase (EC 5.3.1.1), encoded by AAA027F04_CDS_682.

Subsystem: Glycolysis / Gluconeogenesis